Pathway: Biosynthesis of siderophore group nonribosomal peptides - Escherichia coli P12b
KEGG pathway elp01053
Organism: Escherichia coli P12b (Prokaryotes > Bacteria > Enterobacteria > Escherichia)
The steps and any description are KEGG's general ones. This genome's genes are matched to them by orthology.
Class: Metabolism > Metabolism of terpenoids and polyketides

Reactions:
  Chorismate <=> Isochorismate (R01717, EC 5.4.4.2). Catalysed by isochorismate synthase: entC (P12B_c0578); menaquinone-specific isochorismate synthase: menF (P12B_c2360).
  Isochorismate => (2S,3S)-2,3-Dihydro-2,3-dihydroxybenzoate. Isochorismate + H2O <=> (2S,3S)-2,3-Dihydro-2,3-dihydroxybenzoate + Pyruvate (R03037, EC 3.3.2.1). Catalysed by bifunctional isochorismate lyase / aryl carrier protein: entB (P12B_c0580).
  (2S,3S)-2,3-Dihydro-2,3-dihydroxybenzoate => 2,3-Dihydroxybenzoate. (2S,3S)-2,3-Dihydro-2,3-dihydroxybenzoate + NAD+ <=> 2,3-Dihydroxybenzoate + NADH + H+ (R01505, EC 1.3.1.28). Catalysed by 2,3-dihydro-2,3-dihydroxybenzoate dehydrogenase: entA (P12B_c0581).
  2,3-Dihydroxybenzoate => Enterochelin. 6 ATP + 3 2,3-Dihydroxybenzoate + 3 L-Serine <=> Enterochelin + 6 AMP + 6 Diphosphate (R07644, EC 6.3.2.14). Catalysed by bifunctional isochorismate lyase / aryl carrier protein: entB; enterobactin synthetase component D / holo-[acyl-carrier protein] synthase: entD (P12B_c0568); 2,3-dihydroxybenzoate---[aryl-carrier protein] ligase: entE (P12B_c0579); L-serine---[L-seryl-carrier protein] ligase: entF (P12B_c0571).

Other genes on the map:
  ybdB (P12B_c0582): Esterase ybdB [K24147]
